# Glycerophospholipid metabolism - Beijerinckiaceae bacterium MG08
KEGG pathway bbai00564
Organism: Beijerinckiaceae bacterium MG08 (Prokaryotes > Bacteria > Alphaproteobacteria > unclassified Beijerinckiaceae)
Genes are placed on KEGG's reference pathway by orthology. The organism may not use every step.
Only part of this genome's gene assignments is listed here.
Class: Metabolism > Lipid metabolism

Phosphatidylcholine (PC) biosynthesis, PE => PC (module M00091, complete in this genome)
(1) Phosphatidylethanolamine => Phosphatidyl-N-methylethanolamine. S-Adenosyl-L-methionine + Phosphatidylethanolamine <=> S-Adenosyl-L-homocysteine + Phosphatidyl-N-methylethanolamine (R02056, EC 2.1.1.17). Catalysed by phosphatidylethanolamine/phosphatidyl-N-methylethanolamine N-methyltransferase: CU048_11275.
(2) Phosphatidyl-N-methylethanolamine => Phosphatidyl-N-dimethylethanolamine. S-Adenosyl-L-methionine + Phosphatidyl-N-methylethanolamine <=> S-Adenosyl-L-homocysteine + Phosphatidyl-N-dimethylethanolamine (R03424, EC 2.1.1.71). Catalysed by phosphatidylethanolamine/phosphatidyl-N-methylethanolamine N-methyltransferase: CU048_11275.
(3) Phosphatidyl-N-dimethylethanolamine => Phosphatidylcholine. S-Adenosyl-L-methionine + Phosphatidyl-N-dimethylethanolamine <=> S-Adenosyl-L-homocysteine + Phosphatidylcholine (R01320, EC 2.1.1.71). Catalysed by phosphatidylethanolamine/phosphatidyl-N-methylethanolamine N-methyltransferase: CU048_11275.

Further reactions
CDP-diacylglycerol => Phosphatidylserine. CDP-diacylglycerol + L-Serine <=> CMP + Phosphatidylserine (R01800, EC 2.7.8.8). Catalysed by CDP-diacylglycerol---serine O-phosphatidyltransferase: pssA (CU048_00415).
sn-Glycerol 3-phosphate <=> Glycerone phosphate. sn-Glycerol 3-phosphate + NAD+ <=> Glycerone phosphate + NADH + H+ (R00842, EC 1.1.1.94). Catalysed by glycerol-3-phosphate dehydrogenase (NAD(P)+): CU048_03775.
sn-Glycerol 3-phosphate <=> Glycerone phosphate. sn-Glycerol 3-phosphate + NADP+ <=> Glycerone phosphate + NADPH + H+ (R00844, EC 1.1.1.94). Catalysed by glycerol-3-phosphate dehydrogenase (NAD(P)+): CU048_03775.
CDP-diacylglycerol => Phosphatidate. CDP-diacylglycerol + H2O <=> CMP + Phosphatidate (R01797, EC 3.6.1.26). Catalysed by CDP-diacylglycerol pyrophosphatase: CU048_15485.
CDP-diacylglycerol => Phosphatidylglycerophosphate. CDP-diacylglycerol + sn-Glycerol 3-phosphate <=> CMP + Phosphatidylglycerophosphate (R01801, EC 2.7.8.5). Catalysed by CDP-diacylglycerol---glycerol-3-phosphate 3-phosphatidyltransferase: pgsA (CU048_02960).

Modules complete in this genome
Phosphatidylcholine (PC) biosynthesis, PE => PC (M00091)
Phosphatidylethanolamine (PE) biosynthesis, PA => PS => PE (M00093)
